One subsystem of Path2Models BMID000000141049, a genome-scale metabolic model of Shewanella pealeana (strain ATCC 700345 / ANG-SQ1): 33 reactions and 39 genes.
The model assigns no subsystems; reactions are grouped by the KEGG pathway of their KEGG reaction, so a group may be only a fragment of its pathway. Arrows are two-way because the pipeline did not curate directions.

reaction | equation | compartment | EC | gene rule | PMID
succinyl-CoA:acetoacetate CoA-transferase | acetoacetate + succinyl-CoA(5-) <-> acetoacetyl-CoA(4-) + succinate(2-) | intracellular | 2.8.3.5 | Spea_2803 or Spea_2804 | -
Acetyl-CoA:acetyl-CoA C-acetyltransferase | CoA + acetoacetyl-CoA(4-) <-> 2 acetyl-CoA(4-) | intracellular | 2.3.1.16, 2.3.1.9 | Spea_2161 or Spea_2170 or Spea_2783 | -
(S)-3-hydroxy-3-methylglutaryl-CoA acetoacetate-lyase (acetyl-CoA-forming) | acetoacetate + acetyl-CoA(4-) <-> (3S)-3-hydroxy-3-methylglutaryl-CoA(5-) | intracellular | 4.1.3.4 | Spea_2802 | -
(S)-3-Hydroxy-3-methylglutaryl-CoA hydro-lyase (trans-3-methylglutaconyl-CoA-forming) | H2O + 3-methylglutaconyl-CoA <-> (3S)-3-hydroxy-3-methylglutaryl-CoA(5-) | intracellular | 4.2.1.18 | Spea_2799 | -
acetyl-CoA:propanoyl-CoA 2-C-acetyltransferase | CoA + 2-methylacetoacetyl-CoA(4-) <-> acetyl-CoA(4-) + propionyl-CoA(4-) | intracellular | 2.3.1.16, 2.3.1.9 | Spea_0017 or Spea_2599 | -
(S)-Methylmalonate semialdehyde:NAD+ oxidoreductase (CoA-propanoylating) | CoA + NAD(+) + (S)-methylmalonate semialdehyde <-> NADH(2-) + CO(2) + propionyl-CoA(4-) | intracellular | 1.2.1.27 | Spea_0935 or Spea_2782 | -
R07603 | 2 H(+) + (S)-3-methyl-2-oxovalerate + Thiamine diphosphate <-> CO(2) + 2-Methyl-1-hydroxybutyl-TPP | intracellular | 1.2.4.4 | Spea_2245 or Spea_2246 or Spea_0421 or Spea_2244 | -
R07604 | H(+) + [Dihydrolipoyllysine-residue (2-methylpropanoyl)transferase] S-(2-methylbutanoyl)dihydrolipoyllysine + Thiamine diphosphate <-> 2-Methyl-1-hydroxybutyl-TPP + Enzyme N6-(lipoyl)lysine | intracellular | 1.2.4.4 | Spea_2245 or Spea_2246 or Spea_0421 or Spea_2244 | -
enzyme N6-(dihydrolipoyl)lysine:NAD+ oxidoreductase | H(+) + NADH(2-) + Enzyme N6-(lipoyl)lysine <-> dihydrolipoylprotein + NAD(+) | intracellular | 1.8.1.4 | Spea_0421 or Spea_1788 or Spea_1789 or Spea_2244 or Spea_2245 or Spea_2246 or Spea_0419 or Spea_0420 | -
(S)-2-methylbutanoyl-CoA:enzyme N6-(dihydrolipoyl)lysine S-(2-methylbutanoyl)transferase | dihydrolipoylprotein + 2-methylbutanoyl-CoA <-> CoA + [Dihydrolipoyllysine-residue (2-methylpropanoyl)transferase] S-(2-methylbutanoyl)dihydrolipoyllysine | intracellular | 2.3.1.168 | Spea_2244 or Spea_0421 or Spea_2245 or Spea_2246 | -
2-methylpropanoyl-CoA:enzyme N6-(dihydrolipoyl)lysine S-(2-methylpropanoyl)transferase | dihydrolipoylprotein + isobutyryl-CoA <-> CoA + [Dihydrolipoyllysine-residue (2-methylpropanoyl)transferase] S-(2-methylpropanoyl)dihydrolipoyllysine | intracellular | 2.3.1.168 | Spea_2244 | -
R07600 | H(+) + [Dihydrolipoyllysine-residue (2-methylpropanoyl)transferase] S-(2-methylpropanoyl)dihydrolipoyllysine + Thiamine diphosphate <-> 2-Methyl-1-hydroxypropyl-TPP + Enzyme N6-(lipoyl)lysine | intracellular | 1.2.4.4 | Spea_2245 or Spea_2246 | -
R07599 | 2 H(+) + 3-methyl-2-oxobutanoate + Thiamine diphosphate <-> CO(2) + 2-Methyl-1-hydroxypropyl-TPP | intracellular | 1.2.4.4 | Spea_2245 or Spea_2246 | -
R07601 | 2 H(+) + 4-methyl-2-oxopentanoate + Thiamine diphosphate <-> CO(2) + 3-Methyl-1-hydroxybutyl-TPP | intracellular | 1.2.4.4 | Spea_2245 or Spea_2246 | -
R07602 | H(+) + [Dihydrolipoyllysine-residue (2-methylpropanoyl)transferase] S-(3-methylbutanoyl)dihydrolipoyllysine + Thiamine diphosphate <-> 3-Methyl-1-hydroxybutyl-TPP + Enzyme N6-(lipoyl)lysine | intracellular | 1.2.4.4 | Spea_2245 or Spea_2246 | -
3-methylbutanoyl-CoA:enzyme N6-(dihydrolipoyl)lysine S-(3-methylbutanoyl)transferase | dihydrolipoylprotein + isovaleryl-CoA <-> CoA + [Dihydrolipoyllysine-residue (2-methylpropanoyl)transferase] S-(3-methylbutanoyl)dihydrolipoyllysine | intracellular | 2.3.1.168 | Spea_2244 | -
(3R)-beta-leucine:NAD+ oxidoreductase(deaminating) | H2O + (3R)-beta-leucine zwitterion + NAD(+) <-> H(+) + NADH(2-) + NH4(+) + 3-oxo-4-methylpentanoate | intracellular | 1.4.1.9 | Spea_2543 | -
L-leucine:NAD+ oxidoreductase (deaminating) | H(+) + NADH(2-) + NH4(+) + 4-methyl-2-oxopentanoate <-> L-leucine zwitterion + H2O + NAD(+) | intracellular | 1.4.1.9 | Spea_2543 or Spea_0327 or Spea_0347 | -
L-Leucine:2-oxoglutarate aminotransferase | 4-methyl-2-oxopentanoate + L-glutamate <-> L-leucine zwitterion + 2-oxoglutarate | intracellular | 2.6.1.42, 2.6.1.6, 2.6.1.67 | Spea_0327 or Spea_0347 or Spea_2543 or MetaCyc_GHG5_371_MONOMER or MetaCyc_GHG5_351_MONOMER | -
L-Valine:2-oxoglutarate aminotransferase | 3-methyl-2-oxobutanoate + L-glutamate <-> L-valine zwitterion + 2-oxoglutarate | intracellular | 2.6.1.42, 2.6.1.6 | Spea_0327 or Spea_0347 or Spea_2048 or Spea_2543 or Spea_2635 or MetaCyc_GHG5_371_MONOMER or MetaCyc_GHG5_351_MONOMER | -
L-Isoleucine:2-oxoglutarate aminotransferase | 2-oxoglutarate + L-isoleucine zwitterion <-> (S)-3-methyl-2-oxovalerate + L-glutamate | intracellular | 2.6.1.42, 2.6.1.67 | Spea_0327 or Spea_0347 or Spea_2543 or MetaCyc_GHG5_371_MONOMER or MetaCyc_GHG5_351_MONOMER | -
L-Isoleucine:oxygen oxidoreductase (deaminating) | H2O + L-isoleucine zwitterion + dioxygen <-> NH4(+) + hydrogen peroxide + (S)-3-methyl-2-oxovalerate | intracellular | 1.4.3.2 | Spea_0327 or Spea_0347 | -
L-Valine:NAD+ oxidoreductase(deaminating) | H(+) + NADH(2-) + NH4(+) + 3-methyl-2-oxobutanoate <-> L-valine zwitterion + H2O + NAD(+) | intracellular | 1.4.1.23, 1.4.1.9 | Spea_2543 or Spea_0327 or Spea_0347 or Spea_2048 or Spea_2635 | -
3-Hydroxy-2-methylpropanoate:NAD+ oxidoreductase | 3-hydroxy-2-isobutyrate + NAD(+) <-> H(+) + NADH(2-) + (S)-methylmalonate semialdehyde | intracellular | 1.1.1.31, 1.1.1.35 | Spea_0018 or Spea_2598 or Spea_2778 or MetaCyc_GHG5_2921_MONOMER | -
(S)-Methylmalonate semialdehyde:NAD+ oxidoreductase | H2O + NAD(+) + (S)-methylmalonate semialdehyde <-> 2 H(+) + NADH(2-) + methylmalonate(2-) | intracellular | 1.2.1.3 | Spea_3942 | -
(2S,3S)-3-hydroxy-2-methylbutanoyl-CoA:NAD+ oxidoreductase | H(+) + NADH(2-) + 2-methylacetoacetyl-CoA(4-) <-> (2S,3S)-3-hydroxy-2-methylbutanoyl-CoA(4-) + NAD(+) | intracellular | 1.1.1.178, 1.1.1.35 | Spea_0018 or Spea_2598 | -
(2S,3S)-3-Hydroxy-2-methylbutanoyl-CoA hydro-liase | H2O + 2-methylbut-2-enoyl-CoA <-> (2S,3S)-3-hydroxy-2-methylbutanoyl-CoA(4-) | intracellular | 4.2.1.17 | Spea_0018 or Spea_2156 or Spea_2158 or Spea_2598 | -
L-3-amino-isobutanoate:2-oxoglutarate aminotransferase | 2-oxoglutarate + (S)-3-aminoisobutyric acid zwitterion <-> L-glutamate + (S)-methylmalonate semialdehyde | intracellular | 2.6.1.22 | Spea_0952 or MetaCyc_GHG5_992_MONOMER | -
L-Alanine:3-oxopropanoate aminotransferase | L-alanine zwitterion + (S)-methylmalonate semialdehyde <-> (S)-3-aminoisobutyric acid zwitterion + pyruvate | intracellular | 2.6.1.18 | Spea_0936 | -
3-Methylcrotonoyl-CoA:carbon-dioxide ligase (ADP-forming) | H(+) + ADP + phosphate + 3-methylglutaconyl-CoA <-> ATP + 3-methylbut-2-enoyl-CoA + bicarbonate | intracellular | 6.4.1.4 | Spea_2798 or Spea_2800 | -
3-Hydroxyisopentyl-CoA hydro-lyase | H2O + 3-methylbut-2-enoyl-CoA <-> 3-hydroxyisovaleryl-CoA | intracellular | 4.2.1.17 | Spea_0018 or Spea_2156 or Spea_2158 or Spea_2598 | -
3-methylbutanoyl-CoA:(acceptor) 2,3-oxidoreductase | H(+) + isovaleryl-CoA + FAD <-> H(+) + FADH2 + 3-methylbut-2-enoyl-CoA | intracellular | 1.3.8.4, 1.3.8.7, 1.3.99.10, 1.3.99.3 | Spea_2797 | -
(S)-3-Hydroxyisobutyryl-CoA hydro-lyase | H2O + methacrylyl-CoA <-> (S)-3-hydroxyisobutyryl-CoA | intracellular | 4.2.1.17 | Spea_0018 or Spea_2156 or Spea_2158 or Spea_2598 | -

Subsystem: Valine, leucine and isoleucine degradation